One subsystem of 434924.5 (emmamglass/Bacterial_Pathogens_GENRE_Database), a genome-scale metabolic model of Coxiella burnetii CbuK_Q154: 18 reactions and 13 genes.
The model file names no subsystems; reactions are grouped by the subsystem or pathway that their identifiers have in BiGG, VMH, KEGG or MetaCyc, so a group may be only a fragment of its pathway.
The model names genes by KEGG entries, such as cbd:CBUD_0101. These are probably homologs, not this organism's own genes.

- L-Glutamine + Chorismate <-> ADC + L-Glutamate in the cytosol. Aminodeoxychorismate Synthase (EC 2.6.1.85), encoded by cbd:CBUD_0101 or cbc:CbuK_1232 or rha:RHA1_ro06665.
- ATP + L-Glutamate + Tetrahydrofolate <-> THF-L-glutamate + ADP + Phosphate + H+ in the cytosol. Folylpolyglutamate synthase (EC 6.3.2.17), encoded by cbc:CbuK_0759.
- ATP + L-Glutamate <-> ADP + Phosphate + THF-L-glutamate in the cytosol. Tetrahydrofolyl-[Glu](n):L-glutamate gamma-ligase (ADP-forming) (EC 6.3.2.17), encoded by cbc:CbuK_0759.
- ATP + L-Glutamate + Dihydropteroate -> ADP + Phosphate + H+ + Dihydrofolate in the cytosol. 7,8-dihydrofolate synthetase (EC 6.3.2.12, 6.3.2.17), encoded by cbc:CbuK_0759.
- 2 NADP + Base Q <-> 7-Cyano-7-deazaguanine + 2 NADPH + 3 H+ in the cytosol. 7-Aminomethyl-7-Carbaguanine:Nadp+ Oxidoreductase (EC 1.7.1.13), encoded by cbc:CbuK_1901.
- 2-amino-4-oxo-4,7-dihydro-3H-pyrrolo[2,3-d]pyrimidine-5-carboxylate + ATP + NH3 -> H2O + ADP + Phosphate + H+ + 7-Cyano-7-deazaguanine in the cytosol. 7-carboxy-7-carbaguanine:ammonia ligase (ADP-forming) (EC 6.3.4.20), encoded by cbd:CBUD_2179.
- H2O + GTP -> Formamidopyrimidine nucleoside triphosphate + H+ in the cytosol. Gtp 8,9-Hydrolase (EC 3.5.4.16), encoded by cbs:COXBURSA331_A1153.
- H2O + Formamidopyrimidine nucleoside triphosphate <-> 2,5-Diaminopyrimidine nucleoside triphosphate + Formate + H+ in the cytosol. Formamidopyrimidine Nucleoside Triphosphate Amidohydrolase (EC 3.5.4.16), encoded by cbs:COXBURSA331_A1153.
- 2,5-Diaminopyrimidine nucleoside triphosphate <-> 2,5-Diamino-6-(5'-triphosphoryl-3',4'-trihydroxy-2'-oxopentyl)- amino-4-oxopyrimidine in the cytosol. 2,5-Diaminopyrimidine Nucleoside Triphosphate Mutase (EC 3.5.4.16), encoded by cbs:COXBURSA331_A1153.
- 2,5-Diamino-6-(5'-triphosphoryl-3',4'-trihydroxy-2'-oxopentyl)- amino-4-oxopyrimidine -> H2O + 7,8-Dihydroneopterin 3'-triphosphate in the cytosol. 2-Amino-4-Hydroxy-6-(Erythro-1,2,3-Trihydroxypropyl) Dihydropteridine Triphosphate Hydrolase (EC 3.5.4.16), encoded by cbs:COXBURSA331_A1153.
- 7,8-Dihydroneopterin 3'-triphosphate + H2O -> Dihydroneopterin phosphate + PPi + H+ in the cytosol. Dihydroneopterin triphosphate pyrophosphatase (EC 3.6.1.-, 3.6.1.67), encoded by aao:ANH9381_0027.
- 7,8-Dihydroneopterin 3'-triphosphate <-> Triphosphate + 6-Pyruvoyltetrahydropterin in the cytosol. 2-Amino-4-Hydroxy-6-(Erythro-1,2,3-Trihydroxypropyl) Dihydropteridine Triphosphate Lyase (EC 4.2.3.12), encoded by cbu:CBU_1883.
- H2O + 7,8-Dihydroneopterin 3'-triphosphate <-> 2-amino-4-oxo-3,4,5,6,7,8-hexahydropteridine-6-carboxylate + H+ + Acetaldehyde + Triphosphate in the cytosol. 7,8-Dihydroneopterin 3'-Triphosphate Acetaldehyde-Lyase (6-Carboxy-5,6,7,8-Tetrahydropterin And Triphosphate-Forming) (EC 4.1.2.50), encoded by cbu:CBU_1883.
- H2O + GTP -> 8-amino-2,12,12-trihydroxy-4,4a,5a,6,9,10,11,11a,12,12a-decahydro-[1,3,2]dioxaphosphinino[4',5':5,6]pyrano[3,2-g]pteridine 2-oxide + PPi + H+ in the cytosol. Molybdenum Cofactor Biosynthesis Protein 1 (EC 4.1.99.18), encoded by bsto:C0V70_17775.
- Dihydroneopterin <-> Glycolaldehyde + 6-hydroxymethyl dihydropterin in the cytosol. Dihydroneopterin Aldolase (EC 4.1.2.25), encoded by cbd:CBUD_2066.
- 6-hydroxymethyl dihydropterin + ABEE <-> H2O + Dihydropteroate in the cytosol. 2-Amino-4-hydroxy-6-hydroxymethyl-7,8-dihydropteridine:4- (EC 2.5.1.15), encoded by cbu:CBU_1351.
- ATP + 6-hydroxymethyl dihydropterin <-> AMP + 2 H+ + 2-Amino-4-hydroxy-6-hydroxymethyl-7-8-dihydropteridinediphosphate in the cytosol. 2-amino-4-hydroxy-6-hydroxymethyldihydropteridine diphosphokinase (EC 2.7.6.3), encoded by cbu:CBU_0287.
- ABEE + 2-Amino-4-hydroxy-6-hydroxymethyl-7-8-dihydropteridinediphosphate -> Dihydropteroate + PPi in the cytosol. (2-amino-4-hydroxy-7,8-dihydropteridin-6-yl)methyl-diphosphate:4-aminobenzoate 2-amino-4-hydroxydihydropteridine-6-methenyltransferase (EC 2.5.1.15), encoded by cbu:CBU_1351.

Genes: aao:ANH9381_0027, cbd:CBUD_0101, cbc:CbuK_1232, rha:RHA1_ro06665, cbc:CbuK_1901, cbu:CBU_1883, cbu:CBU_1351, cbd:CBUD_2179, cbu:CBU_0287, cbc:CbuK_0759, cbs:COXBURSA331_A1153, bsto:C0V70_17775, cbd:CBUD_2066

Subsystem: Folate biosynthesis